Fatty acid biosynthesis in an organism or community that the file does not name
Subsystem of SyntrophocurvumAlkaliphilum.mdl (vicru93/Community-scale-metabolic-modelling-in-AD), a genome-scale metabolic model of an organism or community that the file does not name. It holds 27 reactions and 18 genes.
The model file names no subsystems; reactions are grouped by the subsystem or pathway that their identifiers have in BiGG, VMH, KEGG or MetaCyc, so a group may be only a fragment of its pathway.

1. (3R)-3-Hydroxybutanoyl-[acyl-carrier-protein] hydro-lyase (rxn05334_c0), EC 4.2.1.58, 4.2.1.61, 2.3.1.85, 2.3.1.86, 4.2.1.59
   (R)-3-Hydroxyoctanoyl-[acyl-carrier protein] <=> H2O + (2E)-Octenoyl-[acp]  (cytosol)
   Genes: REF_Candidatus_Syntrophocurvum_alkaliphilum_rast.CDS.117_mRNA and REF_Candidatus_Syntrophocurvum_alkaliphilum_rast.CDS.117

2. Octanoyl-[acyl-carrier protein]:malonyl-CoA C-acyltransferase(decarboxylating, oxoacyl- and enoyl-reducing) (rxn05325_c0), EC 2.3.1.86, 1.3.1.9
   NADH + H+ + (2E)-Octenoyl-[acp] => NAD + Octanoyl-ACP  (cytosol)
   Genes: REF_Candidatus_Syntrophocurvum_alkaliphilum_rast.CDS.122

3. Octanoyl-[acyl-carrier protein]:malonyl-[acyl-carrier-protein] C-acyltransferase (decarboxylating) (rxn05343_c0), EC 2.3.1.85, 2.3.1.180, 2.3.1.86, 2.3.1.179, 2.3.1.41
   Octanoyl-ACP + Malonyl-acyl-carrierprotein- => CO2 + 3-oxodecanoyl-acp + ACP  (cytosol)
   Genes: (REF_Candidatus_Syntrophocurvum_alkaliphilum_rast.CDS.123_mRNA and REF_Candidatus_Syntrophocurvum_alkaliphilum_rast.CDS.123) or (REF_Candidatus_Syntrophocurvum_alkaliphilum_rast.CDS.118 and REF_Candidatus_Syntrophocurvum_alkaliphilum_rast.CDS.118_mRNA)

4. [Acyl-carrier-protein] acetyltransferase (rxn05458_c0)
   CoA + H+ + hexadecanoyl-acp <=> Palmitoyl-CoA + ACP  (cytosol)
   Genes: REF_Candidatus_Syntrophocurvum_alkaliphilum_rast.CDS.121 and REF_Candidatus_Syntrophocurvum_alkaliphilum_rast.CDS.121_mRNA

5. Malonyl-CoA:[acyl-carrier-protein] S-malonyltransferase (rxn05465_c0), EC 2.3.1.39, 2.3.1.86, 2.3.1.85
   H+ + Malonyl-CoA + ACP <=> CoA + Malonyl-acyl-carrierprotein-  (cytosol)
   Genes: REF_Candidatus_Syntrophocurvum_alkaliphilum_rast.CDS.121 and REF_Candidatus_Syntrophocurvum_alkaliphilum_rast.CDS.119 and REF_Candidatus_Syntrophocurvum_alkaliphilum_rast.CDS.119_mRNA and REF_Candidatus_Syntrophocurvum_alkaliphilum_rast.CDS.121_mRNA

6. butyryl-[acyl-carrier protein]:malonyl-[acyl-carrier-protein] C-acyltransferase (decarboxylating) (rxn05346_c0), EC 2.3.1.85, 2.3.1.180, 2.3.1.86, 2.3.1.179, 2.3.1.41
   Butyryl-ACP + Malonyl-acyl-carrierprotein- => CO2 + 3-Oxohexanoyl-[acp] + ACP  (cytosol)
   Genes: (REF_Candidatus_Syntrophocurvum_alkaliphilum_rast.CDS.123_mRNA and REF_Candidatus_Syntrophocurvum_alkaliphilum_rast.CDS.123) or (REF_Candidatus_Syntrophocurvum_alkaliphilum_rast.CDS.118 and REF_Candidatus_Syntrophocurvum_alkaliphilum_rast.CDS.118_mRNA)

7. acetyl-CoA:[acyl-carrier-protein] S-acetyltransferase (rxn05349_c0), EC 2.3.1.85, 2.3.1.180, 2.3.1.38, 2.3.1.86, 2.3.1.179
   Acetyl-CoA + ACP <=> CoA + Acetyl-ACP  (cytosol)
   Genes: REF_Candidatus_Syntrophocurvum_alkaliphilum_rast.CDS.119 and REF_Candidatus_Syntrophocurvum_alkaliphilum_rast.CDS.119_mRNA

8. Acyl-[acyl-carrier-protein]:malonyl-[acyl-carrier-protein] C-acyltransferase (decarboxylating) (rxn05347_c0), EC 2.3.1.85, 2.3.1.180, 2.3.1.86, 2.3.1.179, 2.3.1.41
   Malonyl-acyl-carrierprotein- + Acetyl-ACP => CO2 + Acetoacetyl-ACP + ACP  (cytosol)
   Genes: (REF_Candidatus_Syntrophocurvum_alkaliphilum_rast.CDS.123_mRNA and REF_Candidatus_Syntrophocurvum_alkaliphilum_rast.CDS.123) or (REF_Candidatus_Syntrophocurvum_alkaliphilum_rast.CDS.118 and REF_Candidatus_Syntrophocurvum_alkaliphilum_rast.CDS.118_mRNA)

9. hexanoyl-[acyl-carrier protein]:malonyl-[acyl-carrier-protein] C-acyltransferase (decarboxylating) (rxn05350_c0), EC 2.3.1.85, 2.3.1.180, 2.3.1.86, 2.3.1.179, 2.3.1.41
   H+ + Hexanoyl-ACP + Malonyl-acyl-carrierprotein- => CO2 + 3-oxooctanoyl-acp + ACP  (cytosol)
   Genes: (REF_Candidatus_Syntrophocurvum_alkaliphilum_rast.CDS.123_mRNA and REF_Candidatus_Syntrophocurvum_alkaliphilum_rast.CDS.123) or (REF_Candidatus_Syntrophocurvum_alkaliphilum_rast.CDS.118 and REF_Candidatus_Syntrophocurvum_alkaliphilum_rast.CDS.118_mRNA)

10. FabH (rxn08766_c0), EC 2.3.1.180
   Acetyl-CoA + Malonyl-acyl-carrierprotein- => CoA + CO2 + Acetoacetyl-ACP  (cytosol)
   Genes: REF_Candidatus_Syntrophocurvum_alkaliphilum_rast.CDS.123

11. Decanoyl-[acyl-carrier protein]:malonyl-[acyl-carrier-protein] C-acyltransferase (decarboxylating) (rxn05348_c0), EC 2.3.1.85, 2.3.1.180, 2.3.1.86, 2.3.1.179, 2.3.1.41
   Decanoyl-ACP + Malonyl-acyl-carrierprotein- => CO2 + 3-oxododecanoyl-acp + ACP  (cytosol)
   Genes: (REF_Candidatus_Syntrophocurvum_alkaliphilum_rast.CDS.123_mRNA and REF_Candidatus_Syntrophocurvum_alkaliphilum_rast.CDS.123) or (REF_Candidatus_Syntrophocurvum_alkaliphilum_rast.CDS.118 and REF_Candidatus_Syntrophocurvum_alkaliphilum_rast.CDS.118_mRNA)

12. dodecanoyl-[acyl-carrier-protein]:malonyl-[acyl-carrier-protein] C-acyltransferase (decarboxylating) (rxn05345_c0), EC 2.3.1.85, 2.3.1.180, 2.3.1.86, 2.3.1.179, 2.3.1.41
   Dodecanoyl-ACP + Malonyl-acyl-carrierprotein- => CO2 + 3-oxotetradecanoyl-acp + ACP  (cytosol)
   Genes: (REF_Candidatus_Syntrophocurvum_alkaliphilum_rast.CDS.123_mRNA and REF_Candidatus_Syntrophocurvum_alkaliphilum_rast.CDS.123) or (REF_Candidatus_Syntrophocurvum_alkaliphilum_rast.CDS.118 and REF_Candidatus_Syntrophocurvum_alkaliphilum_rast.CDS.118_mRNA)

13. Tetradecanoyl-[acyl-carrier protein]:malonyl-[acyl-carrier-protein] C-acyltransferase (decarboxylating) (rxn05344_c0), EC 2.3.1.85, 2.3.1.180, 2.3.1.86, 2.3.1.179, 2.3.1.41
   Myristoyl-ACP + Malonyl-acyl-carrierprotein- => CO2 + 3-oxohexadecanoyl-acp + ACP  (cytosol)
   Genes: (REF_Candidatus_Syntrophocurvum_alkaliphilum_rast.CDS.123_mRNA and REF_Candidatus_Syntrophocurvum_alkaliphilum_rast.CDS.123) or (REF_Candidatus_Syntrophocurvum_alkaliphilum_rast.CDS.118 and REF_Candidatus_Syntrophocurvum_alkaliphilum_rast.CDS.118_mRNA)

14. biotin-carboxyl-carrier-protein:carbon-dioxide ligase (ADP-forming) (rxn06672_c0), EC 6.3.4.14
   ATP + H2CO3 + Holo-[carboxylase] => ADP + Phosphate + H+ + Carboxybiotin-carboxyl-carrier protein  (cytosol)
   Genes: REF_Candidatus_Syntrophocurvum_alkaliphilum_rast.CDS.498 and REF_Candidatus_Syntrophocurvum_alkaliphilum_rast.CDS.367_mRNA and REF_Candidatus_Syntrophocurvum_alkaliphilum_rast.CDS.367

15. (3R)-3-Hydroxybutanoyl-[acyl-carrier-protein] hydro-lyase (rxn05329_c0), EC 4.2.1.58
   (R)-3-Hydroxybutanoyl-[acyl-carrier protein] <=> H2O + But-2-enoyl-[acyl-carrier protein]  (cytosol)
   Genes: REF_Candidatus_Syntrophocurvum_alkaliphilum_rast.CDS.117_mRNA and REF_Candidatus_Syntrophocurvum_alkaliphilum_rast.CDS.117

16. Butyryl-[acyl-carrier protein]:malonyl-CoA C-acyltransferase(decarboxylating, oxoacyl- and enoyl-reducing) (rxn05322_c0), EC 2.3.1.86, 1.3.1.9
   NADH + 2 H+ + But-2-enoyl-[acyl-carrier protein] => NAD + Butyryl-ACP  (cytosol)
   Genes: REF_Candidatus_Syntrophocurvum_alkaliphilum_rast.CDS.122

17. (3R)-3-Hydroxypalmitoyl-[acyl-carrier-protein] hydro-lyase (rxn05335_c0), EC 2.3.1.86, 4.2.1.61, 4.2.1.59, 2.3.1.85
   HMA <=> H2O + (2E)-Tetradecenoyl-[acp]  (cytosol)
   Genes: REF_Candidatus_Syntrophocurvum_alkaliphilum_rast.CDS.117_mRNA and REF_Candidatus_Syntrophocurvum_alkaliphilum_rast.CDS.117

18. Tetradecanoyl-[acyl-carrier protein]:malonyl-CoA C-acyltransferase(decarboxylating, oxoacyl- and enoyl-reducing) (rxn05323_c0), EC 2.3.1.86, 1.3.1.9
   NADH + 2 H+ + (2E)-Tetradecenoyl-[acp] => NAD + Myristoyl-ACP  (cytosol)
   Genes: REF_Candidatus_Syntrophocurvum_alkaliphilum_rast.CDS.122

19. (3R)-3-Hydroxybutanoyl-[acyl-carrier-protein] hydro-lyase (rxn05330_c0), EC 2.3.1.86, 4.2.1.58, 4.2.1.59, 2.3.1.85
   D-3-Hydroxyhexanoyl-[acp] <=> H2O + (2E)-Hexenoyl-[acp]  (cytosol)
   Genes: REF_Candidatus_Syntrophocurvum_alkaliphilum_rast.CDS.117_mRNA and REF_Candidatus_Syntrophocurvum_alkaliphilum_rast.CDS.117

20. Hexanoyl-[acyl-carrier protein]:malonyl-CoA C-acyltransferase(decarboxylating, oxoacyl- and enoyl-reducing) (rxn05326_c0), EC 2.3.1.86, 1.3.1.9
   NADH + H+ + (2E)-Hexenoyl-[acp] => NAD + Hexanoyl-ACP  (cytosol)
   Genes: REF_Candidatus_Syntrophocurvum_alkaliphilum_rast.CDS.122

21. (3R)-3-Hydroxybutanoyl-[acyl-carrier-protein] hydro-lyase (rxn05331_c0), EC 4.2.1.58, 4.2.1.61, 2.3.1.85, 4.2.1.60, 2.3.1.86, 4.2.1.59
   D-3-Hydroxydodecanoyl-[acp] <=> H2O + (2E)-Dodecenoyl-[acp]  (cytosol)
   Genes: REF_Candidatus_Syntrophocurvum_alkaliphilum_rast.CDS.117_mRNA and REF_Candidatus_Syntrophocurvum_alkaliphilum_rast.CDS.117

22. Dodecanoyl-[acyl-carrier protein]:malonyl-CoA C-acyltransferase(decarboxylating, oxoacyl- and enoyl-reducing) (rxn05324_c0), EC 2.3.1.86, 1.3.1.9
   NADH + 2 H+ + (2E)-Dodecenoyl-[acp] => NAD + Dodecanoyl-ACP  (cytosol)
   Genes: REF_Candidatus_Syntrophocurvum_alkaliphilum_rast.CDS.122

23. Acetyl-CoA:carbon-dioxide ligase (ADP-forming) (rxn00533_c0), EC 6.4.1.2
   ATP + Acetyl-CoA + H2CO3 => ADP + Phosphate + H+ + Malonyl-CoA  (cytosol)
   Genes: (REF_Candidatus_Syntrophocurvum_alkaliphilum_rast.CDS.115 and REF_Candidatus_Syntrophocurvum_alkaliphilum_rast.CDS.115_mRNA) or (REF_Candidatus_Syntrophocurvum_alkaliphilum_rast.CDS.116 and REF_Candidatus_Syntrophocurvum_alkaliphilum_rast.CDS.116_mRNA)

24. (3R)-3-Hydroxypalmitoyl-[acyl-carrier-protein] hydro-lyase (rxn05332_c0), EC 2.3.1.86, 4.2.1.61, 2.3.1.85
   R-3-hydroxypalmitoyl-acyl-carrierprotein- <=> H2O + (2E)-Hexadecenoyl-[acp]  (cytosol)
   Genes: REF_Candidatus_Syntrophocurvum_alkaliphilum_rast.CDS.117_mRNA and REF_Candidatus_Syntrophocurvum_alkaliphilum_rast.CDS.117

25. Hexadecanoyl-[acyl-carrier protein]:malonyl-CoA C-acyltransferase(decarboxylating, oxoacyl- and enoyl-reducing) (rxn05328_c0), EC 2.3.1.86, 1.3.1.9
   NADH + H+ + (2E)-Hexadecenoyl-[acp] => NAD + hexadecanoyl-acp  (cytosol)
   Genes: REF_Candidatus_Syntrophocurvum_alkaliphilum_rast.CDS.122

26. (3R)-3-Hydroxybutanoyl-[acyl-carrier-protein] hydro-lyase (rxn05333_c0), EC 4.2.1.58, 4.2.1.61, 2.3.1.85, 4.2.1.60, 2.3.1.86
   (R)-3-Hydroxydecanoyl-[acyl-carrier protein] <=> H2O + H+ + (2E)-Decenoyl-[acp]  (cytosol)
   Genes: REF_Candidatus_Syntrophocurvum_alkaliphilum_rast.CDS.117_mRNA and REF_Candidatus_Syntrophocurvum_alkaliphilum_rast.CDS.117

27. Decanoyl-[acyl-carrier protein]:malonyl-CoA C-acyltransferase(decarboxylating, oxoacyl- and enoyl-reducing) (rxn05327_c0), EC 2.3.1.86, 1.3.1.9
   NADH + 2 H+ + (2E)-Decenoyl-[acp] => NAD + Decanoyl-ACP  (cytosol)
   Genes: REF_Candidatus_Syntrophocurvum_alkaliphilum_rast.CDS.122